One subsystem of bigg_universe (cdanielmachado/carveme), a genome-scale metabolic model of an organism or community that the file does not name: 38 reactions.
The model file names no subsystems; reactions are grouped by the subsystem or pathway that their identifiers have in BiGG, VMH, KEGG or MetaCyc, so a group may be only a fragment of its pathway.

1. L Aspartate 3 hydroxylase
   2-Oxoglutarate + L-Aspartate + O2 <=> Erythro 3 HydroxyL aspartate + CO2 + Succinate  (cytosol)

2. Ferribactin synthase  P putida specific
   L-2,4-Diaminobutanoate + Erythro 3 HydroxyL aspartate + L-Aspartate + Glycine + N5 hydroxyL ornithine + Ornithine + L-Serine <=> Ferribactin Pputida KT2440 specific + 6 H2O  (cytosol)

3. Iron transport from ferric dicitrate via ABC system  periplasm
   ATP [cytosol] + Fe(III)dicitrate [periplasm] + H2O [cytosol] <=> ADP [cytosol] + Fe(III)dicitrate [cytosol] + H+ [cytosol] + Phosphate [cytosol]

4. Ferric dicitrate chelation
   2 Citrate + Iron (Fe3+) <=> Fe(III)dicitrate  (cytosol)

5. Ferric dicitrate reductase  frxr 42
   Ferredoxin (reduced form 4:2) + 2 Fe(III)dicitrate <=> 4 Citrate + Ferredoxin (oxidized form 4:2) + 2 Fe2+  (cytosol)

6. Ferric dicitrate reductase  frxr 22
   Ferredoxin oxided form 2Fe 2S + Fe(III)dicitrate <=> 2 Citrate + Ferredoxin oxided form 2Fe 2S + Fe2+  (cytosol)

7. Ferric dicitrate reductase  fmn
   2 Fe(III)dicitrate + Reduced FMN <=> 4 Citrate + 2 Fe2+ + FMN C17H19N4O9P + 2 H+  (cytosol)

8. Ferric dicitrate reductase  flxr
   Fe(III)dicitrate + Flavodoxin reduced <=> 2 Citrate + Fe2+ + Flavodoxin semi oxidized  (cytosol)

9. Carboxymycobactin reductase  fadh
   Flavin adenine dinucleotide reduced + 2 Iron(III) chelated carboxymycobactin T (R=8 carbon, final carbon is carboxyl group) <=> 2 Carboxymycobactin T (R=8 carbon, final carbon is carboxyl group) + Flavin adenine dinucleotide oxidized + 2 Fe2+ + 2 H+  (cytosol)

10. Carboxymycobactin reductase  fmn
   2 Iron(III) chelated carboxymycobactin T (R=8 carbon, final carbon is carboxyl group) + Reduced FMN <=> 2 Carboxymycobactin T (R=8 carbon, final carbon is carboxyl group) + 2 Fe2+ + FMN C17H19N4O9P + 2 H+  (cytosol)

11. Carboxymycobactin secretion  to periplasm
   Carboxymycobactin T (R=8 carbon, final carbon is carboxyl group) [cytosol] + H+ [periplasm] <=> Carboxymycobactin T (R=8 carbon, final carbon is carboxyl group) [periplasm] + H+ [cytosol]

12. Carboxymycobactin secretion  to extracellular
   Carboxymycobactin T (R=8 carbon, final carbon is carboxyl group) [periplasm] + H+ [periplasm] <=> Carboxymycobactin T (R=8 carbon, final carbon is carboxyl group) [extracellular space] + H+ [cytosol]

13. Carboxymycobactin Fe loading reaction  spontaneous
   Carboxymycobactin T (R=8 carbon, final carbon is carboxyl group) + Iron (Fe3+) <=> Iron(III) chelated carboxymycobactin T (R=8 carbon, final carbon is carboxyl group)  (extracellular space)

14. Carboxymycobactin transport via ton system  extracellular
   Iron(III) chelated carboxymycobactin T (R=8 carbon, final carbon is carboxyl group) [extracellular space] + H+ [periplasm] <=> Iron(III) chelated carboxymycobactin T (R=8 carbon, final carbon is carboxyl group) [periplasm] + H+ [cytosol]

15. Carboxymycobactin transport via ABC system  periplasm
   ATP [cytosol] + Iron(III) chelated carboxymycobactin T (R=8 carbon, final carbon is carboxyl group) [periplasm] + H2O [cytosol] <=> ADP [cytosol] + Iron(III) chelated carboxymycobactin T (R=8 carbon, final carbon is carboxyl group) [cytosol] + H+ [cytosol] + Phosphate [cytosol]

16. Mycobactin reductase  fadh
   Flavin adenine dinucleotide reduced + 2 Iron III chelated mycobactin T <=> Flavin adenine dinucleotide oxidized + 2 Fe2+ + 2 H+ + 2 Mycobactin T  (cytosol)

17. Mycobactin reductase  fmn
   2 Iron III chelated mycobactin T + Reduced FMN <=> 2 Fe2+ + FMN C17H19N4O9P + 2 H+ + 2 Mycobactin T  (cytosol)

18. Mycobactin secretion  to periplasm
   H+ [periplasm] + Mycobactin T [cytosol] <=> H+ [cytosol] + Mycobactin T [periplasm]

19. Mycobactin secretion  to extracellular
   H+ [periplasm] + Mycobactin T [periplasm] <=> H+ [cytosol] + Mycobactin T [extracellular space]

20. Mycobactin Fe loading reaction  spontaneous
   Iron (Fe3+) + Mycobactin T <=> Iron III chelated mycobactin T  (extracellular space)

21. Mycobactin transport via ton system  extracellular
   Iron III chelated mycobactin T [extracellular space] + H+ [periplasm] <=> Iron III chelated mycobactin T [periplasm] + H+ [cytosol]

22. Mycobactin transport via ABC system  periplasm
   ATP [cytosol] + Iron III chelated mycobactin T [periplasm] + H2O [cytosol] <=> ADP [cytosol] + Iron III chelated mycobactin T [cytosol] + H+ [cytosol] + Phosphate [cytosol]

23. Flavodoxin reductase (NADPH)
   2 Flavodoxin semi oxidized + Nicotinamide adenine dinucleotide phosphate - reduced <=> 2 Flavodoxin reduced + H+ + Nicotinamide adenine dinucleotide phosphate  (cytosol)

24. Ferredoxin oxidoreductase
   2 Ferredoxin oxided form 2Fe 2S + H+ + Nicotinamide adenine dinucleotide phosphate <=> 2 Ferredoxin oxided form 2Fe 2S + Nicotinamide adenine dinucleotide phosphate - reduced  (cytosol)

25. Ferredoxin oxidoreductase
   2 Ferredoxin oxided form 2Fe 2S + H+ + Nicotinamide adenine dinucleotide <=> 2 Ferredoxin oxided form 2Fe 2S + Nicotinamide adenine dinucleotide - reduced  (cytosol)

26. Ferredoxin oxidoreductase
   Ferredoxin (reduced form 4:2) + H+ + Nicotinamide adenine dinucleotide phosphate <=> Ferredoxin (oxidized form 4:2) + Nicotinamide adenine dinucleotide phosphate - reduced  (cytosol)

27. Ferredoxin oxidoreductase
   Ferredoxin (reduced form 4:2) + H+ + Nicotinamide adenine dinucleotide <=> Ferredoxin (oxidized form 4:2) + Nicotinamide adenine dinucleotide - reduced  (cytosol)

28. L ornithine 5 monooxygenase
   Nicotinamide adenine dinucleotide - reduced + O2 + Ornithine <=> H2O + N5 hydroxyL ornithine + Nicotinamide adenine dinucleotide  (cytosol)

29. Pyoverdine maduration I
   Ferribactin Pputida KT2440 specific <=> Pyoverdine precursor I  (periplasm)

30. Pyoverdine maduration 2
   Pyoverdine precursor I <=> Pyoverdine P putida specific  (periplasm)

31. Ferrypyoverdine  dissociation reduction  Pputida specific
   2 Ferrypyoverdine P putida KT2440 specific + Reduced pyrroloquinoline-quinone <=> 2 Fe2+ + 2 H+ + Pyrroloquinoline-quinone + 2 Pyoverdine P putida specific  (periplasm)

32. Ferrypyoverdine dissociation reduction
   Ferrypyoverdine <=> Fe2+ + Pyoverdine  (periplasm)

33. Pyoverdine export system
   ATP [cytosol] + H2O [cytosol] + Pyoverdine [periplasm] <=> ADP [cytosol] + H+ [cytosol] + Phosphate [cytosol] + Pyoverdine [extracellular space]

34. Ferripyoverdine complex formation
   Iron (Fe3+) + Pyoverdine <=> Ferrypyoverdine  (extracellular space)

35. Ferrypioverdine  no specific  Ton dependent transport
   Ferrypyoverdine [extracellular space] + H+ [periplasm] <=> Ferrypyoverdine [periplasm] + H+ [cytosol]

36. Pyoverdine export system
   ATP [cytosol] + H2O [cytosol] + Pyoverdine P putida specific [periplasm] <=> ADP [cytosol] + H+ [cytosol] + Phosphate [cytosol] + Pyoverdine P putida specific [extracellular space]

37. Ferripyoverdine complex formation  P putida KT2440 specific
   Iron (Fe3+) + Pyoverdine P putida specific <=> Ferrypyoverdine P putida KT2440 specific  (extracellular space)

38. Ferrypioverdine  Pputida specific  Ton dependent transport
   Ferrypyoverdine P putida KT2440 specific [extracellular space] + H+ [periplasm] <=> Ferrypyoverdine P putida KT2440 specific [periplasm] + H+ [cytosol]

Subsystem: Iron uptake and metabolism